One subsystem of SRR9220429.asm1 (Gibbons-Lab/2021_microbiome_course_data), a genome-scale metabolic model of an organism or community that the file does not name: 3 reactions and 2 genes.
The model file names no subsystems; reactions are grouped by the subsystem or pathway that their identifiers have in BiGG, VMH, KEGG or MetaCyc, so a group may be only a fragment of its pathway.

reaction | equation | compartment | EC | gene rule | PMID
L-aspartate oxidase | L-Aspartate + Nicotinamide adenine dinucleotide => 2 H+ + Iminoaspartate + Nicotinamide adenine dinucleotide - reduced | cytosol | 1.4.1.21 | k141_2009_33 | -
L-aspartate oxidase | L-Aspartate + Nicotinamide adenine dinucleotide phosphate => 2 H+ + Iminoaspartate + Nicotinamide adenine dinucleotide phosphate - reduced | cytosol | 1.4.1.21 | k141_2009_33 | -
NAPRTase (rev) | H+ + Nicotinate + 5-Phospho-alpha-D-ribose 1-diphosphate <=> Nicotinate D-ribonucleotide + Diphosphate | cytosol | 2.4.2.11 | k141_2090_3 | -

Subsystem: Nicotinate and nicotinamide metabolism